# Cardiolipin Biosynthesis CL(16:0/16:1(9Z)/20:0/20:0) (SMP0098372, PW099395)

Organism: Drosophila melanogaster
Category: Metabolic

## Description
Cardiolipin (CL) is an important component of the inner mitochondrial membrane where it constitutes about 20% of the total lipid composition. It is essential for the optimal function of numerous enzymes that are involved in mitochondrial energy metabolism (Wikipedia). Cardiolipin biosynthesis occurs mainly in the mitochondria, but there also exists an alternative synthesis route for CDP-diacylglycerol that takes place in the endoplasmic reticulum. This second route may supplement this pathway. All membrane-localized enzymes are coloured dark green in the image. First, dihydroxyacetone phosphate (or glycerone phosphate) from glycolysis is used by the cytosolic enzyme glycerol-3-phosphate dehydrogenase [NAD(+)] to synthesize sn-glycerol 3-phosphate. Second, the mitochondrial outer membrane enzyme glycerol-3-phosphate acyltransferase esterifies an acyl-group to the sn-1 position of sn-glycerol 3-phosphate to form 1-acyl-sn-glycerol 3-phosphate (lysophosphatidic acid or LPA). Third, the enzyme 1-acyl-sn-glycerol-3-phosphate acyltransferase converts LPA into phosphatidic acid (PA or 1,2-diacyl-sn-glycerol 3-phosphate) by esterifying an acyl-group to the sn-2 position of the glycerol backbone. PA is then transferred to the inner mitochondrial membrane to continue cardiolipin synthesis. Fourth, magnesium-dependent phosphatidate cytidylyltransferase catalyzes the conversion of PA into CDP-diacylglycerol. Fifth, CDP-diacylglycerol--glycerol-3-phosphate 3-phosphatidyltransferase synthesizes phosphatidylglycerophosphate (PGP). Sixth, phosphatidylglycerophosphatase and protein-tyrosine phosphatase dephosphorylates PGP to form phosphatidylglycerol (PG). Last, cardiolipin synthase catalyzes the synthesis of cardiolipin by transferring a phosphatidyl group from a second CDP-diacylglycerol to PG. It requires a divalent metal cation cofactor.

## Steps
1. NADH + Dihydroxyacetone phosphate + Hydrogen Ion => NAD + Glycerol 3-phosphate; catalyst: Glycerol-3-phosphate dehydrogenase [NAD(+)], cytoplasmic (Gpdh)
2. Palmityl-CoA + Glycerol 3-phosphate => Coenzyme A + LPA(16:0/0:0); catalyst: BcDNA.GH07066 (mino)
3. LPA(16:0/0:0) + Palmitoleyl-CoA => Coenzyme A + PA(16:0/16:1(9Z)); catalyst: 1-acyl-sn-glycerol-3-phosphate acyltransferase (Agpat1)
4. Transport: PA(16:0/16:1(9Z)) [Mitochondrial Outer Membrane] => PA(16:0/16:1(9Z)) [Mitochondrial Inner Membrane]
5. Cytidine triphosphate + PA(16:0/16:1(9Z)) => CDP-DG(16:0/16:1(9Z)) + Pyrophosphate; catalyst: Phosphatidate cytidylyltransferase (CdsA-RA); EC 2.7.7.41
6. CDP-DG(16:0/16:1(9Z)) + Glycerol 3-phosphate => PGP(16:0/16:1(9Z)) + Cytidine monophosphate; catalyst: CDP-diacylglycerol--glycerol-3-phosphate 3-phosphatidyltransferase (PL D); EC 2.7.8.5
7. PGP(16:0/16:1(9Z)) + Water => PG(16:0/16:1(9Z)) + Phosphate; catalyst: Phosphatidylglycerophosphatase and protein-tyrosine phosphatase 1 (PTPMT1)
8. PG(16:0/16:1(9Z)) + CDP-DG(20:0/20:0) => Cytidine monophosphate + CL(16:0/16:1(9Z)/20:0/20:0); catalyst: Probable cardiolipin synthase (CMP-forming) (CLS)

## Linked pathways
Glycolysis via Dihydroxyacetone phosphate

## Proteins
Phosphatidate cytidylyltransferase (CdsA-RA, B6IDT4); BcDNA.GH07066 (mino, Q9Y137); 1-acyl-sn-glycerol-3-phosphate acyltransferase (Agpat1, Q9VYJ4); Glycerol-3-phosphate dehydrogenase [NAD(+)], cytoplasmic (Gpdh, Q9VML0); CDP-diacylglycerol--glycerol-3-phosphate 3-phosphatidyltransferase (PL D, Q9VE36); Phosphatidylglycerophosphatase and protein-tyrosine phosphatase 1 (PTPMT1, Q9VCI6); Probable cardiolipin synthase (CMP-forming) (CLS, Q9VBN4)

## Metabolites
CDP-DG(16:0/16:1(9Z)); CDP-DG(20:0/20:0); CL(16:0/16:1(9Z)/20:0/20:0); Coenzyme A; Cytidine monophosphate; Cytidine triphosphate; Dihydroxyacetone phosphate; Glycerol 3-phosphate; Hydrogen Ion; LPA(16:0/0:0); NAD; NADH; PA(16:0/16:1(9Z)); PG(16:0/16:1(9Z)); PGP(16:0/16:1(9Z)); Palmitoleyl-CoA; Palmityl-CoA; Phosphate; Pyrophosphate; Water